Taurine and hypotaurine metabolism in Acidovorax sp. CF316
Subsystem of 1144317.0 (lanl/friendlyNets), a genome-scale metabolic model of Acidovorax sp. CF316. It holds 3 reactions and 3 genes.
The model file names no subsystems; reactions are grouped by the subsystem or pathway that their identifiers have in BiGG, VMH, KEGG or MetaCyc, so a group may be only a fragment of its pathway.

- ATP + Acetate <=> Acetylphosphate + ADP in the cytosol. ATP:acetate phosphotransferase (EC 2.7.2.1, 2.7.2.15), encoded by EJE52325.1.
- Phosphate + Acetyl-CoA <=> CoA + Acetylphosphate in the cytosol. acetyl-CoA:phosphate acetyltransferase (EC 2.3.1.8), encoded by EJE52326.1.
- O2 + 2-Oxoglutarate + Taurine => CO2 + Succinate + Sulfite + Aminoacetaldehyde in the cytosol. Taurine, 2-oxoglutarate:O2 oxidoreductase (sulfite-forming) (EC 1.14.11.17), encoded by EJE51564.1.